Glyoxylate Metabolism in Roseobacter litoralis
Subsystem of Roseobacter-litoralis-strain-B14 (27410/27410-2020-group-project-group11_-roseobacter), a genome-scale metabolic model of Roseobacter litoralis. It holds 3 reactions and 6 genes.
The model file names no subsystems; reactions are grouped by the subsystem or pathway that their identifiers have in BiGG, VMH, KEGG or MetaCyc, so a group may be only a fragment of its pathway.

reaction | equation | compartment | EC | gene rule | PMID
GLXCL: Glyoxalate carboligase | 2 Glyoxylate + H+ => 2-Hydroxy-3-oxopropanoate + CO2 | cytosol | 4.1.1.47 | WP_187429680.1 and WP_187431592.1 | -
GLYCLTDx: Glycolate dehydrogenase (NAD) | Glyoxylate + H+ + NADH => Glycolate + NAD+ | cytosol | 1.1.1.79 | WP_187428268.1 or WP_187428323.1 or WP_187428958.1 or WP_187431204.1 | -
GLYCLTDy: Glycolate dehydrogenase (NADP) | Glyoxylate + H+ + NADPH => Glycolate + NADP+ | cytosol | 1.1.1.79 | WP_187428268.1 or WP_187428323.1 or WP_187428958.1 | -

Genes: WP_187429680.1, WP_187431592.1, WP_187428268.1, WP_187428323.1, WP_187428958.1, WP_187431204.1